Pathway: Glycolysis / Gluconeogenesis - Mycoplasma sp. SG1
KEGG pathway myp00010
Organism: Mycoplasma sp. SG1 (Prokaryotes > Bacteria > Mycoplasmatota > Mycoplasma)
Projected from a reference pathway through KEGG orthologs, so not all of it need apply to this organism.
Only part of this genome's gene assignments is listed here.
Class: Metabolism > Carbohydrate metabolism

## Glycolysis, core module involving three-carbon compounds (module M00002, complete in this genome)
1) Glycerone phosphate <=> D-Glyceraldehyde 3-phosphate. D-Glyceraldehyde 3-phosphate <=> Glycerone phosphate (R01015, EC 5.3.1.1). Catalysed by triosephosphate isomerase (TIM): tpiA (JRW51_01240).
2) D-Glyceraldehyde 3-phosphate <=> 3-Phospho-D-glyceroyl phosphate. D-Glyceraldehyde 3-phosphate + Orthophosphate + NAD+ <=> 3-Phospho-D-glyceroyl phosphate + NADH + H+ (R01061, EC 1.2.1.12). Catalysed by glyceraldehyde 3-phosphate dehydrogenase (phosphorylating): gap (JRW51_01230).
3) 3-Phospho-D-glyceroyl phosphate <=> 3-Phospho-D-glycerate. Reaction R01512.
4) 3-Phospho-D-glycerate <=> 2-Phospho-D-glycerate. 2-Phospho-D-glycerate <=> 3-Phospho-D-glycerate (R01518, EC 5.4.2.12). Catalysed by 2,3-bisphosphoglycerate-independent phosphoglycerate mutase: gpmI (JRW51_01245).
5) 2-Phospho-D-glycerate <=> Phosphoenolpyruvate. 2-Phospho-D-glycerate <=> Phosphoenolpyruvate + H2O (R00658, EC 4.2.1.11). Catalysed by enolase 1/2/3: eno (JRW51_00250).
6) Phosphoenolpyruvate => Pyruvate. ATP + Pyruvate <=> ADP + Phosphoenolpyruvate (R00200, EC 2.7.1.40). Catalysed by pyruvate kinase: pyk (JRW51_02520).

## Further reactions
  alpha-D-Glucose => alpha-D-Glucose 6-phosphate. ATP + alpha-D-Glucose <=> ADP + alpha-D-Glucose 6-phosphate (R01786, EC 2.7.1.2). Catalysed by glucokinase: JRW51_02670.
  D-Fructose 1,6-bisphosphate => D-Fructose 6-phosphate. D-Fructose 1,6-bisphosphate + H2O <=> D-Fructose 6-phosphate + Orthophosphate (R00762, EC 3.1.3.11). Catalysed by fructose-1,6-bisphosphatase II: JRW51_00755.
  Pyruvate <=> Acetyl-CoA. 2 Reduced ferredoxin + Acetyl-CoA + CO2 + 2 H+ <=> 2 Oxidized ferredoxin + Pyruvate + CoA (R01196, EC 1.2.7.1). Catalysed by pyruvate-ferredoxin/flavodoxin oxidoreductase: nifJ (JRW51_00630).
  beta-D-Glucose => beta-D-Glucose 6-phosphate. ATP + beta-D-Glucose <=> ADP + beta-D-Glucose 6-phosphate (R01600, EC 2.7.1.2). Catalysed by glucokinase: JRW51_02670.
  D-Glucose => alpha-D-Glucose 6-phosphate. Protein N(pi)-phospho-L-histidine + D-Glucose <=> Protein histidine + alpha-D-Glucose 6-phosphate (R02738, EC 2.7.1.199). Catalysed by sugar PTS system EIIA component: JRW51_01550; glucose PTS system EIICBA or EIICB component: JRW51_02580, JRW51_02665.
  Salicin => Salicin 6-phosphate. Protein N(pi)-phospho-L-histidine + Salicin <=> Protein histidine + Salicin 6-phosphate (R04394, EC 2.7.1.-). Catalysed by sugar PTS system EIIA component: JRW51_01550.
  Arbutin => Arbutin 6-phosphate. Protein N(pi)-phospho-L-histidine + Arbutin <=> Protein histidine + Arbutin 6-phosphate (R05132, EC 2.7.1.-). Catalysed by sugar PTS system EIIA component: JRW51_01550.

## Modules complete in this genome
  Glycolysis, core module involving three-carbon compounds (M00002)
  Pyruvate oxidation, pyruvate => acetyl-CoA (M00307)
